Fabibacter (bioasp/seed2lp): Membrane Lipid Metabolism
Organism: Roseivirga pacifica
40 reactions and 25 genes.
The model file names no subsystems; reactions are grouped by the subsystem or pathway that their identifiers have in BiGG, VMH, KEGG or MetaCyc, so a group may be only a fragment of its pathway.

1. Acetyl-CoA acyltransferase (hexadecanoyl-CoA), (r)
   3-Oxooctadecanoyl-CoA + CoA ⇌ Acetyl-CoA + Palmitoyl-CoA (n-C16:0CoA)  (cytosol)

2. Acetyl-CoA C-acetyltransferase, EC 2.3.1.9
   2 Acetyl-CoA ⇌ Acetoacetyl-CoA + CoA  (cytosol)
   Genes: BMW98_RS17135 or pcaF

3. 3-hydroxyacyl-CoA dehydrogenase (acetoacetyl-CoA), EC 1.1.1.35
   Acetoacetyl-CoA + H+ + NADH ⇌ (S)-3-Hydroxybutanoyl-CoA + NAD+  (cytosol)
   Genes: BMW98_RS09365

4. 3-hydroxyacyl-CoA dehydratase (3-hydroxybutanoyl-CoA), EC 4.2.1.55
   (S)-3-Hydroxybutanoyl-CoA ⇌ Crotonoyl-CoA + H2O  (cytosol)
   Genes: BMW98_RS18225 or BMW98_RS18620

5. Acyl-CoA dehydrogenase (butanoyl-CoA), EC 1.3.99.3
   Butanoyl-CoA + FAD ⇌ Crotonoyl-CoA + FADH2  (cytosol)
   Genes: BMW98_RS05880

6. Acetyl-CoA C-acyltransferase (butanoyl-CoA) (r), EC 2.3.1.9
   Acetyl-CoA + Butanoyl-CoA ⇌ 3-Oxohexanoyl-CoA + CoA  (cytosol)
   Genes: BMW98_RS03710

7. 3-hydroxyacyl-CoA dehydrogenase (3-oxohexanoyl-CoA), EC 1.1.1.35
   3-Oxohexanoyl-CoA + H+ + NADH ⇌ (S)-3-Hydroxyhexanoyl-CoA + NAD+  (cytosol)
   Genes: BMW98_RS03700 or BMW98_RS09365

8. 3-hydroxyacyl-CoA dehydratase (3-hydroxyhexanoyl-CoA), EC 4.2.1.74
   (S)-3-Hydroxyhexanoyl-CoA ⇌ H2O + Trans-Hex-2-enoyl-CoA  (cytosol)
   Genes: BMW98_RS18225 or BMW98_RS18620

9. Acyl-CoA dehydrogenase (hexanoyl-CoA), EC 1.3.99.3
   FAD + Hexanoyl-CoA (n-C6:0CoA) ⇌ FADH2 + Trans-Hex-2-enoyl-CoA  (cytosol)
   Genes: BMW98_RS05880

10. Acetyl-CoA C-acyltransferase (hexanoyl-CoA) (r), EC 2.3.1.9
   Acetyl-CoA + Hexanoyl-CoA (n-C6:0CoA) ⇌ 3-Oxooctanoyl-CoA + CoA  (cytosol)
   Genes: BMW98_RS03710

11. 3-hydroxyacyl-CoA dehydrogenase (3-oxooctanoyl-CoA), EC 1.1.1.35
   3-Oxooctanoyl-CoA + H+ + NADH ⇌ (S)-3-Hydroxyoctanoyl-CoA + NAD+  (cytosol)
   Genes: BMW98_RS03700 or BMW98_RS09365

12. 3-hydroxyacyl-CoA dehydratase (3-hydroxyoctanoyl-CoA), EC 4.2.1.74
   (S)-3-Hydroxyoctanoyl-CoA ⇌ H2O + Trans-Oct-2-enoyl-CoA  (cytosol)
   Genes: BMW98_RS18225 or BMW98_RS18620

13. Acyl-CoA dehydrogenase (octanoyl-CoA), EC 1.3.99.3
   FAD + Octanoyl-CoA (n-C8:0CoA) ⇌ FADH2 + Trans-Oct-2-enoyl-CoA  (cytosol)
   Genes: BMW98_RS05880

14. Acetyl-CoA C-acyltransferase (octanoyl-CoA) (r), EC 2.3.1.9
   Acetyl-CoA + Octanoyl-CoA (n-C8:0CoA) ⇌ 3-Oxodecanoyl-CoA + CoA  (cytosol)
   Genes: BMW98_RS03710

15. 3-hydroxyacyl-CoA dehydrogenase (3-oxodecanoyl-CoA), EC 1.1.1.35
   3-Oxodecanoyl-CoA + H+ + NADH ⇌ (S)-3-Hydroxydecanoyl-CoA + NAD+  (cytosol)
   Genes: BMW98_RS03700 or BMW98_RS09365

16. 3-hydroxyacyl-CoA dehydratase (3-hydroxydecanoyl-CoA), EC 4.2.1.74
   (S)-3-Hydroxydecanoyl-CoA ⇌ Trans-Dec-2-enoyl-CoA + H2O  (cytosol)
   Genes: BMW98_RS18225 or BMW98_RS18620

17. Acyl-CoA dehydrogenase (decanoyl-CoA), EC 1.3.99.3
   Decanoyl-CoA (n-C10:0CoA) + FAD ⇌ Trans-Dec-2-enoyl-CoA + FADH2  (cytosol)
   Genes: BMW98_RS05880

18. Acetyl-CoA C-acyltransferase (tetradecanoyl-CoA) (r), EC 2.3.1.9
   Acetyl-CoA + Tetradecanoyl-CoA (n-C14:0CoA) ⇌ 3-Oxohexadecanoyl-CoA + CoA  (cytosol)
   Genes: BMW98_RS03710

19. 3-hydroxyacyl-CoA dehydrogenase (3-oxohexadecanoyl-CoA), EC 1.1.1.35
   3-Oxohexadecanoyl-CoA + H+ + NADH ⇌ (S)-3-Hydroxyhexadecanoyl-CoA + NAD+  (cytosol)
   Genes: BMW98_RS03700 or BMW98_RS09365

20. 3-hydroxyacyl-CoA dehydratase (3-hydroxyhexadecanoyl-CoA), EC 4.2.1.74
   (S)-3-Hydroxyhexadecanoyl-CoA ⇌ H2O + Trans-Hexadec-2-enoyl-CoA  (cytosol)
   Genes: BMW98_RS18225 or BMW98_RS18620

21. Acyl-CoA dehydrogenase (hexadecanoyl-CoA), EC 1.3.99.3
   FAD + Palmitoyl-CoA (n-C16:0CoA) ⇌ FADH2 + Trans-Hexadec-2-enoyl-CoA  (cytosol)
   Genes: BMW98_RS05880

22. 3-cis-2-trans-enoyl-CoA isomerase, EC 5.3.3.8
   Hexadecenoyl-CoA (n-C16:1CoA) ⇌ Trans-Hexadec-2-enoyl-CoA  (cytosol)
   Genes: BMW98_RS18225 or BMW98_RS18620

23. Acetyl-CoA carboxylase, EC 6.4.1.2
   Acetyl-CoA + ATP + Bicarbonate → ADP + H+ + Malonyl-CoA + Phosphate  (cytosol)
   Genes: (BMW98_RS07745 and BMW98_RS08030) or (accD and BMW98_RS11320 and accC and accB)

24. Malonyl-CoA-ACP transacylase, EC 2.3.1.86
   Acyl carrier protein + Malonyl-CoA ⇌ CoA + Malonyl-[acyl-carrier protein]  (cytosol)
   Genes: fabD

25. Beta-ketoacyl-ACP synthase, EC 2.3.1.86
   Acetyl-ACP + H+ + Malonyl-[acyl-carrier protein] → Acyl carrier protein + Acetoacetyl-ACP + CO2  (cytosol)
   Genes: BMW98_RS13860 or fabF or BMW98_RS17605 or (BMW98_RS01875 and fabF)

26. Acetyl-CoA ACP transacylase, EC 2.3.1.86
   Acyl carrier protein + Acetyl-CoA ⇌ Acetyl-ACP + CoA  (cytosol)
   Genes: BMW98_RS01875 or BMW98_RS13540 or BMW98_RS13860 or fabF or BMW98_RS17605 or (BMW98_RS01875 and BMW98_RS16970) or (BMW98_RS13540 and BMW98_RS16970)

27. Beta-ketoacyl-ACP synthase (2), EC 2.3.1.180
   Acetyl-CoA + H+ + Malonyl-[acyl-carrier protein] → Acetoacetyl-ACP + CO2 + CoA  (cytosol)
   Genes: BMW98_RS01875 or BMW98_RS13540 or BMW98_RS13860 or fabF or BMW98_RS17605 or (BMW98_RS01875 and fabF)

28. 3-hydroxy-myristoyl-ACP synthesis
   Dodecanoyl-ACP (n-C12:0ACP) + 2 H+ + Malonyl-[acyl-carrier protein] + NADPH → (R)-3-Hydroxytetradecanoyl-[acyl-carrier protein] + Acyl carrier protein + CO2 + NADP+  (cytosol)
   Genes: (BMW98_RS15610 and fabF) or (fabG and BMW98_RS01875 and fabF) or (BMW98_RS01000 and BMW98_RS01875 and fabF) or (BMW98_RS01875 and BMW98_RS09655 and fabF)

29. Malonyl-ACP decarboxylase, EC 4.1.1.87
   H+ + Malonyl-[acyl-carrier protein] → Acetyl-ACP + CO2  (cytosol)
   Genes: BMW98_RS13860 or fabF or BMW98_RS17605

30. Acyl-CoA dehydrogenase (dodecanoyl-CoA), EC 1.3.99.3
   Dodecanoyl-CoA (n-C12:0CoA) + FAD → Trans-Dodec-2-enoyl-CoA + FADH2  (cytosol)
   Genes: BMW98_RS05880

31. 3-hydroxyacyl-CoA dehydratase (3-hydroxydodecanoyl-CoA), EC 4.2.1.74
   (S)-3-Hydroxydodecanoyl-CoA ⇌ Trans-Dodec-2-enoyl-CoA + H2O  (cytosol)
   Genes: BMW98_RS18225 or BMW98_RS18620

32. Acyl-CoA dehydrogenase (tetradecanoyl-CoA), EC 1.3.99.3
   FAD + Tetradecanoyl-CoA (n-C14:0CoA) ⇌ FADH2 + Trans-Tetradec-2-enoyl-CoA  (cytosol)
   Genes: BMW98_RS05880

33. 3-cis-2-trans-enoyl-CoA isomerase, EC 5.3.3.8
   Tetradecenoyl-CoA (n-C14:1CoA) ⇌ Trans-Tetradec-2-enoyl-CoA  (cytosol)
   Genes: BMW98_RS18225 or BMW98_RS18620

34. 3-hydroxyacyl-CoA dehydratase (3-hydroxytetradecanoyl-CoA), EC 4.2.1.74
   (S)-3-Hydroxytetradecanoyl-CoA ⇌ H2O + Trans-Tetradec-2-enoyl-CoA  (cytosol)
   Genes: BMW98_RS18225 or BMW98_RS18620

35. Acyl-CoA dehydrogenase (octadecanoyl-CoA)
   FAD + Stearoyl-CoA (n-C18:0CoA) ⇌ FADH2 + Trans-Octadec-2-enoyl-CoA  (cytosol)
   Genes: BMW98_RS05880

36. 3-cis-2-trans-enoyl-CoA isomerase, EC 5.3.3.8
   Octadecenoyl-CoA (n-C18:1CoA) ⇌ Trans-Octadec-2-enoyl-CoA  (cytosol)
   Genes: BMW98_RS18225 or BMW98_RS18620

37. 3-hydroxyacyl-CoA dehydratase (3-hydroxyoctadecanoyl-CoA), EC 4.2.1.134
   (S)-3-Hydroxyoctadecanoyl-CoA ⇌ H2O + Trans-Octadec-2-enoyl-CoA  (cytosol)
   Genes: BMW98_RS18225 or BMW98_RS18620

38. 3-hydroxyacyl-CoA dehydrogenase (3-oxododecanoyl-CoA), EC 1.1.1.35
   3-Oxododecanoyl-CoA + H+ + NADH ⇌ (S)-3-Hydroxydodecanoyl-CoA + NAD+  (cytosol)
   Genes: BMW98_RS03700 or BMW98_RS09365

39. 3-hydroxyacyl-CoA dehydrogenase (3-oxotetradecanoyl-CoA), EC 1.1.1.35
   3-Oxotetradecanoyl-CoA + H+ + NADH ⇌ (S)-3-Hydroxytetradecanoyl-CoA + NAD+  (cytosol)
   Genes: BMW98_RS03700 or BMW98_RS09365

40. 3-hydroxyacyl-CoA dehydrogenase (3-oxooctadecanoyl-CoA), peroxisomal, EC 1.1.1.35
   3-Oxooctadecanoyl-CoA + H+ + NADH ⇌ (S)-3-Hydroxyoctadecanoyl-CoA + NAD+  (cytosol)
   Genes: BMW98_RS09365